A KEGG organism pathway
Organism: Halobacterium salinarum NRC-34001 (Prokaryotes > Archaea > Methanobacteriota > Halobacterium)
Derived from the reference map by orthology, which does not show that the pathway is active here.

Reaction sequence 1
1. L-Aspartate => Iminoaspartate. L-Aspartate + Oxygen <=> Iminoaspartate + Hydrogen peroxide (R00481, EC 1.4.3.16). Catalysed by L-aspartate oxidase: LJ422_07570.
2. Iminoaspartate => Quinolinate. Quinolinate + 2 H2O + Orthophosphate <=> Iminoaspartate + Glycerone phosphate (R04292, EC 2.5.1.72). Catalysed by quinolinate synthase: nadA (LJ422_07565).
3. Quinolinate => Nicotinate D-ribonucleotide. Nicotinate D-ribonucleotide + Diphosphate + CO2 <=> Quinolinate + 5-Phospho-alpha-D-ribose 1-diphosphate (R03348, EC 2.4.2.19). Catalysed by nicotinate-nucleotide pyrophosphorylase (carboxylating): nadC (LJ422_07575).
4. Nicotinate D-ribonucleotide <=> Deamino-NAD+. ATP + Nicotinate D-ribonucleotide <=> Diphosphate + Deamino-NAD+ (R03005, EC 2.7.7.1). Catalysed by nicotinamide-nucleotide adenylyltransferase: LJ422_01320.
5. Deamino-NAD+ => NAD+. ATP + Deamino-NAD+ + Ammonia <=> AMP + Diphosphate + NAD+ (R00189, EC 6.3.1.5). Catalysed by NAD+ synthase: LJ422_08170.

Further reactions
- Succinate semialdehyde => Succinate. Succinate semialdehyde + NAD+ + H2O <=> Succinate + NADH + H+ (R00713, EC 1.2.1.16). Catalysed by succinate-semialdehyde dehydrogenase / glutarate-semialdehyde dehydrogenase: LJ422_03315.
- Succinate semialdehyde => Succinate. Succinate semialdehyde + NADP+ + H2O <=> Succinate + NADPH + H+ (R00714, EC 1.2.1.16, 1.2.1.79). Catalysed by succinate-semialdehyde dehydrogenase / glutarate-semialdehyde dehydrogenase: LJ422_03315.
- Nicotinate D-ribonucleotide <=> Nicotinate. Nicotinate D-ribonucleotide + Diphosphate + ADP + Orthophosphate <=> Nicotinate + 5-Phospho-alpha-D-ribose 1-diphosphate + ATP + H2O + H+ (R01724, EC 6.3.4.21). Catalysed by nicotinate phosphoribosyltransferase: LJ422_10290.
- Nicotinate D-ribonucleotide => Nicotinate D-ribonucleoside. Nicotinate D-ribonucleotide + H2O <=> Nicotinate D-ribonucleoside + Orthophosphate (R03346, EC 3.1.3.5). Catalysed by 5'/3'-nucleotidase: surE (LJ422_05085).
- Nicotinamide D-ribonucleotide <=> NAD+. ATP + Nicotinamide D-ribonucleotide <=> Diphosphate + NAD+ (R00137, EC 2.7.7.1). Catalysed by nicotinamide-nucleotide adenylyltransferase: LJ422_01320.
- NAD+ => NADP+. ATP + NAD+ <=> ADP + NADP+ (R00104, EC 2.7.1.23). Catalysed by NAD+ kinase: LJ422_02410, LJ422_07645.
- Nicotinamide D-ribonucleotide => Nicotinate D-ribonucleotide. Nicotinamide D-ribonucleotide + H2O <=> Nicotinate D-ribonucleotide + Ammonia (R02322, EC 3.5.1.42). Catalysed by nicotinamide-nucleotide amidase: LJ422_01570.
- Nicotinamide D-ribonucleotide => Nicotinamide-beta-riboside. Nicotinamide D-ribonucleotide + H2O <=> Nicotinamide-beta-riboside + Orthophosphate (R02323, EC 3.1.3.5). Catalysed by 5'/3'-nucleotidase: surE.

This pathway is Nicotinate and nicotinamide metabolism - Halobacterium salinarum NRC-34001.
KEGG pathway hanr00760
Class: Metabolism > Metabolism of cofactors and vitamins
